Pathway: Pantothenate and CoA biosynthesis - Calothrix sp. 336/3
KEGG pathway calh00770
Organism: Calothrix sp. 336/3 (Prokaryotes > Bacteria > Cyanobacteriota > Calothrix)
Derived from the reference map by orthology, which does not show that the pathway is active here.
Class: Metabolism > Metabolism of cofactors and vitamins

[Coenzyme A biosynthesis, pantothenate => CoA (module M00120, complete in this genome)]
1. Pantothenate => D-4'-Phosphopantothenate. ATP + Pantothenate <=> ADP + D-4'-Phosphopantothenate (R03018, EC 2.7.1.33). Catalysed by type III pantothenate kinase: IJ00_15740.
2. D-4'-Phosphopantothenate => (R)-4'-Phosphopantothenoyl-L-cysteine. CTP + D-4'-Phosphopantothenate + L-Cysteine <=> CMP + Diphosphate + (R)-4'-Phosphopantothenoyl-L-cysteine (R04231, EC 6.3.2.5). Catalysed by phosphopantothenoylcysteine decarboxylase / phosphopantothenate---cysteine ligase: IJ00_22110.
3. (R)-4'-Phosphopantothenoyl-L-cysteine => Pantetheine 4'-phosphate. (R)-4'-Phosphopantothenoyl-L-cysteine <=> Pantetheine 4'-phosphate + CO2 (R03269, EC 4.1.1.36). Catalysed by phosphopantothenoylcysteine decarboxylase / phosphopantothenate---cysteine ligase: IJ00_22110.
4. Pantetheine 4'-phosphate <=> Dephospho-CoA. ATP + Pantetheine 4'-phosphate <=> Diphosphate + Dephospho-CoA (R03035, EC 2.7.7.3). Catalysed by pantetheine-phosphate adenylyltransferase: IJ00_16120.
5. Dephospho-CoA => CoA. ATP + Dephospho-CoA <=> ADP + CoA (R00130, EC 2.7.1.24). Catalysed by dephospho-CoA kinase: coaE (IJ00_11045).

[Pantothenate biosynthesis, valine/L-aspartate => pantothenate (module M00119, partly present)]
1. L-Valine <=> 3-Methyl-2-oxobutanoic acid. L-Valine + 2-Oxoglutarate <=> 3-Methyl-2-oxobutanoic acid + L-Glutamate (R01214, EC 2.6.1.42). Catalysed by branched-chain amino acid aminotransferase: IJ00_25890.
2. 3-Methyl-2-oxobutanoic acid => 2-Dehydropantoate. 5,10-Methylenetetrahydrofolate + 3-Methyl-2-oxobutanoic acid + H2O <=> Tetrahydrofolate + 2-Dehydropantoate (R01226, EC 2.1.2.11). Catalysed by 3-methyl-2-oxobutanoate hydroxymethyltransferase: IJ00_07495.
3. 2-Dehydropantoate <=> (R)-Pantoate. Reaction R02472. No gene is listed for this step.
4. New starting compound: L-Aspartate => beta-Alanine. L-Aspartate <=> beta-Alanine + CO2 (R00489, EC 4.1.1.11). Catalysed by aspartate 1-decarboxylase: IJ00_18260.
5. (R)-Pantoate + beta-Alanine => Pantothenate. ATP + (R)-Pantoate + beta-Alanine <=> AMP + Diphosphate + Pantothenate (R02473, EC 6.3.2.1). Catalysed by pantoate ligase / CMP/dCMP kinase: IJ00_16420.

[Further reactions]
- 3-Aminopropanal => beta-Alanine. 3-Aminopropanal + NAD+ + H2O <=> beta-Alanine + NADH + H+ (R00904, EC 1.2.1.3). Catalysed by aldehyde dehydrogenase (NAD+): IJ00_11675.
- CoA + Apo-[acyl-carrier protein] => Acyl-carrier protein + Adenosine 3',5'-bisphosphate. CoA + Apo-[acyl-carrier protein] <=> Adenosine 3',5'-bisphosphate + Acyl-carrier protein (R01625, EC 2.7.8.7, 2.7.8.-). Catalysed by holo-[acyl-carrier protein] synthase: IJ00_10320, IJ00_10335; 4'-phosphopantetheinyl transferase: IJ00_18990.
- Pyruvate => (S)-2-Acetolactate. (S)-2-Acetolactate + CO2 <=> 2 Pyruvate (R00226, EC 2.2.1.6). Catalysed by acetolactate synthase I/II/III large subunit: IJ00_17920, IJ00_22570, IJ00_23910; acetolactate synthase I/III small subunit: IJ00_16400.
- (S)-2-Acetolactate => (R)-2,3-Dihydroxy-3-methylbutanoate. (R)-2,3-Dihydroxy-3-methylbutanoate + NADP+ <=> (S)-2-Acetolactate + NADPH + H+ (R04439, EC 1.1.1.86). Catalysed by ketol-acid reductoisomerase: IJ00_02305.
- (R)-2,3-Dihydroxy-3-methylbutanoate => 3-Methyl-2-oxobutanoic acid. (R)-2,3-Dihydroxy-3-methylbutanoate <=> 3-Methyl-2-oxobutanoic acid + H2O (R04441, EC 4.2.1.9). Catalysed by dihydroxy-acid dehydratase: IJ00_14420.
- Pantetheine => Pantetheine 4'-phosphate. ATP + Pantetheine <=> ADP + Pantetheine 4'-phosphate (R02971, EC 2.7.1.33). Catalysed by type III pantothenate kinase: IJ00_15740.
- N-((R)-Pantothenoyl)-L-cysteine => (R)-4'-Phosphopantothenoyl-L-cysteine. ATP + N-((R)-Pantothenoyl)-L-cysteine <=> ADP + (R)-4'-Phosphopantothenoyl-L-cysteine (R04391, EC 2.7.1.33). Catalysed by type III pantothenate kinase: IJ00_15740.

[Modules complete in this genome]
- Valine/isoleucine biosynthesis, pyruvate => valine / 2-oxobutanoate => isoleucine (M00019)
- Coenzyme A biosynthesis, pantothenate => CoA (M00120)
